Pathway: Flagellar assembly - Streptococcus equi subsp. zooepidemicus CY
KEGG pathway sequ02040
Organism: Streptococcus equi subsp. zooepidemicus CY (Prokaryotes > Bacteria > Bacilli > Streptococcus)
The steps and any description are KEGG's general ones. This genome's genes are matched to them by orthology.
Class: Cellular Processes > Cell motility

Genes
Q426_00945: amino acid ABC transporter substrate-binding protein [K02424]
Q426_03290: ABC transporter substrate-binding protein [K02424]
Q426_00450: amino acid ABC transporter substrate-binding protein [K02424]
Q426_04985: RNA polymerase sigma factor RpoD [K03086]
